Generic genome-scale metabolic model of Homo sapiens (QuantitativeBiology/ai-hackathon-humangem): Drug metabolism (part 2 of 3)
Organism: Homo sapiens
572 reactions and 54 genes.

reaction | equation | compartment | EC | gene rule | PMID
oxidation of pravastatin to 3-hydroxy pravastatin in hepatocytes | H+ + NADPH + O2 + pravastatin -> H2O + NADP+ + 3'-S-hydroxy-pravastatin | endoplasmic reticulum | 1.14.13.-, 1.14.14.94 | CYP3A4 or CYP4F2 or CYP4F3 | 9929499, 1680649, 9804052, 11192473
3HPVSitr | 3'-S-hydroxy-pravastatin [endoplasmic reticulum] <-> 3'-S-hydroxy-pravastatin [cytosol] | several | - | - | -
efflux of 3-S-hydroxy-pravastatin into bile | ATP [cytosol] + H2O [cytosol] + 3'-S-hydroxy-pravastatin [cytosol] -> ADP [cytosol] + H+ [cytosol] + Pi [cytosol] + 3'-S-hydroxy-pravastatin [extracellular] | several | - | ABCC2 or ABCB11 or ABCG2 | 16714062, 17177112
3-hydroxy pravastatin exit into portal blood | 3'-S-hydroxy-pravastatin [cytosol] <-> 3'-S-hydroxy-pravastatin [extracellular] | several | - | - | 11192473
3HPVSCOAhc | ATP + CoA + 3'-S-hydroxy-pravastatin -> AMP + PPi + 3'-S-hydroxy-pravastatin-CoA | cytosol | - | - | -
3HPVSCOAitm | 3'-S-hydroxy-pravastatin-CoA [mitochondria] <-> 3'-S-hydroxy-pravastatin-CoA [cytosol] | several | - | - | -
3HPVSCOAitx | 3'-S-hydroxy-pravastatin-CoA [cytosol] <-> 3'-S-hydroxy-pravastatin-CoA [peroxisome] | several | - | - | -
acyl-CoA oxidase | 2 CoA + 2 H2O + 2 NAD+ + O2 + 3'-S-hydroxy-pravastatin-CoA -> 2 acetyl-CoA + 2 H+ + 2 H2O2 + 2 NADH + 3'-S-hydroxy-pravastatin-tetranor-CoA | peroxisome | 1.3.3.6, 4.2.1.17, 1.1.1.35, 2.3.1.16 | ACAA1 or EHHADH or HSD17B4 or ACOX1 | 1680649
oxidation of pravastatin to desacyl pravastatin in hepatocytes | 6 H+ + NADPH + 5 SAH + pravastatin -> 2 H2O + NADP+ + 5 SAM + desacyl dehydro-pravastatin | endoplasmic reticulum | 1.14.13.- | CYP3A4 | 9929499, 1680649, 9804052, 11192474
DSPVSitr | desacyl dehydro-pravastatin [endoplasmic reticulum] <-> desacyl dehydro-pravastatin [cytosol] | several | - | - | -
efflux of desacyl dehydro-pravastatin into bile | ATP [cytosol] + H2O [cytosol] + desacyl dehydro-pravastatin [cytosol] -> ADP [cytosol] + H+ [cytosol] + Pi [cytosol] + desacyl dehydro-pravastatin [extracellular] | several | - | ABCC2 or ABCB11 or ABCG2 | 16714062, 17177112
exit of desacyl dehydro-pravastatin into hepatic vein | desacyl dehydro-pravastatin [cytosol] <-> desacyl dehydro-pravastatin [extracellular] | several | - | - | 1680649, 11192473, 9804052, 16714062, 18563955
glucuronidation of pravastatin in hepatocytes | UDP-glucuronate + pravastatin -> H+ + UDP + pravastatin glucuronide | endoplasmic reticulum | - | - | 1680649, 11950779
PVSGLUCitr | pravastatin glucuronide [endoplasmic reticulum] <-> pravastatin glucuronide [cytosol] | several | - | - | -
efflux of pravastatin glucuronide into bile | ATP [cytosol] + H2O [cytosol] + pravastatin glucuronide [cytosol] -> ADP [cytosol] + H+ [cytosol] + Pi [cytosol] + pravastatin glucuronide [extracellular] | several | - | ABCC2 or ABCB11 or ABCG2 | 16714062, 17177112
exit of pravastatin glucuronide into hepatic vein | pravastatin glucuronide [cytosol] <-> pravastatin glucuronide [extracellular] | several | - | - | 1680649, 11192473, 9804052, 16714062, 18563955
formation of triol metabolite of pravastatin in hepatocytes | 2 H+ + 2 NADPH + 2 O2 + pravastatin -> H2O2 + 2 NADP+ + triol metabolite of pravastatin | endoplasmic reticulum | 1.14.13.- | CYP3A4 | 9929499, 1680649, 9804052, 11192474
cytochrome P450 | H+ + NADPH + O2 + triol metabolite of pravastatin -> 2 H2O + NADP+ + 3-keto-5,6,-dihydroxy-pravastatin | endoplasmic reticulum | 1.14.13.- | CYP3A4 | 9929499, 1680649, 9804052, 11192474
56DHPVSitr | 3-keto-5,6,-dihydroxy-pravastatin [endoplasmic reticulum] <-> 3-keto-5,6,-dihydroxy-pravastatin [cytosol] | several | - | - | -
efflux of 3-keto-5,6,-dihydroxy-pravastatin into bile | ATP [cytosol] + H2O [cytosol] + 3-keto-5,6,-dihydroxy-pravastatin [cytosol] -> ADP [cytosol] + H+ [cytosol] + Pi [cytosol] + 3-keto-5,6,-dihydroxy-pravastatin [extracellular] | several | - | ABCC2 or ABCB11 or ABCG2 | 16714062, 17177112
exit of 3-keto-5,6,-dihydroxy-pravastatin into hepatic vein | 3-keto-5,6,-dihydroxy-pravastatin [cytosol] <-> 3-keto-5,6,-dihydroxy-pravastatin [extracellular] | several | - | - | 1680649, 11192473, 9804052, 16714062, 18563955
TRIPVSitr | triol metabolite of pravastatin [endoplasmic reticulum] <-> triol metabolite of pravastatin [cytosol] | several | - | - | -
efflux of triol metabolite of pravastatin into bile | ATP [cytosol] + H2O [cytosol] + triol metabolite of pravastatin [cytosol] -> ADP [cytosol] + H+ [cytosol] + Pi [cytosol] + triol metabolite of pravastatin [extracellular] | several | - | ABCC2 or ABCB11 or ABCG2 | 16714062, 17177112
exit of triol metabolite of pravastatin into hepatic vein | triol metabolite of pravastatin [cytosol] <-> triol metabolite of pravastatin [extracellular] | several | - | - | 1680649, 11192473, 9804052, 16714062, 18563955
efflux of pitavastatin by BCRP from the enterocytes into lumen | ATP [cytosol] + H2O [cytosol] + pitavastatin [cytosol] -> ADP [cytosol] + H+ [cytosol] + Pi [cytosol] + pitavastatin [extracellular] | several | 7.6.2.2 | ABCG2 | -
efflux of pitavastatin from enterocytes into portal blood | pitavastatin [cytosol] <-> pitavastatin [extracellular] | several | - | - | 17721009, 17657716, 17086094
PTVSTitr | pitavastatin [cytosol] <-> pitavastatin [endoplasmic reticulum] | several | - | - | -
glucuronidation of pitavastatin in hepatocytes | UDP-glucuronate + pitavastatin -> UDP + pitavastatin-glucuronide | endoplasmic reticulum | 2.4.1.17 | UGT1A6 or UGT2B7 or UGT1A1 or UGT1A3 or UGT1A4 | 12519692, 15801541, 11950779
pitavastatin acyl glucuronide lactonisation | pitavastatin-glucuronide -> glucuronate + pitavastatin-lactone | endoplasmic reticulum | - | - | 12519692, 15801541, 11950779
hydrolysis of latone to free acid form of pitavastatin in hepatocytes | H2O + pitavastatin-lactone -> H+ + pitavastatin | endoplasmic reticulum | 3.1.1.2 | PON3 | 12519692, 15801541, 11950779
oxidation of pitavastatin to pitavastatin-M13 in hepatocytes | H+ + NADPH + O2 + pitavastatin -> H2O + NADP+ + pitavastatin-M13 | endoplasmic reticulum | 1.14.13.-, 1.14.14.1 | CYP2C9 or CYP2C8 | 12519692, 10077432
PTVSTM13itr | pitavastatin-M13 [endoplasmic reticulum] <-> pitavastatin-M13 [cytosol] | several | - | - | -
PTVSTM13te | pitavastatin-M13 [cytosol] <-> pitavastatin-M13 [extracellular] | several | - | - | -
oxidation of pitavastatin to pitavastatin-M3 in hepatocytes | H+ + NADPH + O2 + pitavastatin -> 2 H2O + NADP+ + pitavastatin-M3 | endoplasmic reticulum | 1.14.13.- | CYP3A4 | 12519692, 10077432
PTVSTM3itr | pitavastatin-M3 [cytosol] <-> pitavastatin-M3 [endoplasmic reticulum] | several | - | - | -
PTVSTLACitr | pitavastatin-lactone [endoplasmic reticulum] <-> pitavastatin-lactone [cytosol] | several | - | - | -
exit of pravastatin-lactone into hepatic vein | pitavastatin-lactone [cytosol] <-> pitavastatin-lactone [extracellular] | several | - | - | 12519692, 22356292
efflux of fluvastatin into bile for excretion into faeces | ATP [cytosol] + H2O [cytosol] + fluvastatin [cytosol] -> ADP [cytosol] + H+ [cytosol] + Pi [cytosol] + fluvastatin [extracellular] | several | - | - | 16046661, 16026004, 11368292
efflux of fluvastatin from enterocytes into portal blood | fluvastatin [cytosol] <-> fluvastatin [extracellular] | several | - | - | 11368292
threo isomer formation of fluvastatin | fluvastatin -> threo-isomer of fluvastain | cytosol | - | - | 8104114
exit of threo-isomer of fluvastain into hepatic vein for excretion in urine | threo-isomer of fluvastain [cytosol] <-> threo-isomer of fluvastain [extracellular] | several | - | - | 8104114, 11368292
FVSitx | fluvastatin [cytosol] <-> fluvastatin [peroxisome] | several | - | - | -
formation of deoxy-fluvastatin-dinor | CoA + H2O + NAD+ + fluvastatin -> acetyl-CoA + H+ + H2O2 + NADH + deoxy-fluvastatin-dinor | peroxisome | 1.3.3.6, 4.2.1.17, 1.1.1.35, 2.3.1.16 | ACAA1 or EHHADH or HSD17B4 or ACOX1 | 9804052, 8104114
DEOXFVSitx | deoxy-fluvastatin-dinor [cytosol] <-> deoxy-fluvastatin-dinor [peroxisome] | several | - | - | -
FVSCOAhc | ATP + CoA + fluvastatin -> AMP + PPi + fluvastatin-CoA form | cytosol | - | - | -
FVSCOAitx | fluvastatin-CoA form [cytosol] <-> fluvastatin-CoA form [peroxisome] | several | - | - | -
acyl-CoA oxidase (fluvastatin-CoA form) | 4 CoA + 2 FAD + 2 H2O + 4 NAD+ + NADPH + fluvastatin-CoA form -> 4 acetyl-CoA + 2 FADH2 + 3 H+ + 4 NADH + NADP+ + des-isoproylpropionic-acid-fluvastatin-CoA | peroxisome | 1.3.3.6, 4.2.1.17, 1.1.1.35, 2.3.1.16, 1.14.13.- | ACAA1 or EHHADH or HSD17B4 or CYP2C9 or ACOX1 | 9804052, 8104114
PROFVSCOAitx | des-isoproylpropionic-acid-fluvastatin-CoA [peroxisome] <-> des-isoproylpropionic-acid-fluvastatin-CoA [cytosol] | several | - | - | -
SAM to SAH conversion | H2O + 2 SAM + des-isoproylpropionic-acid-fluvastatin-CoA -> CoA + 3 H+ + 2 SAH + des-isoproylpropionic-acid-fluvastatin | cytosol | - | - | 9804052, 8104114
exit of des-isoproylpropionic-acid-fluvastatin into hepatic vein | des-isoproylpropionic-acid-fluvastatin [cytosol] <-> des-isoproylpropionic-acid-fluvastatin [extracellular] | several | - | - | 8104114, 11368292
FVSitr | fluvastatin [cytosol] <-> fluvastatin [endoplasmic reticulum] | several | - | - | -
oxidation of fluvastatin to 5-hydroxy-fluvastatin in hepatocytes | H+ + NADPH + O2 + fluvastatin -> H2O + NADP+ + 5-hydroxy-fluvastatin | endoplasmic reticulum | 1.14.13.-, 1.14.14.1 | CYP2D6 or CYP2C9 or CYP2C8 or CYP3A4 | 10064574, 11368292, 8104114, 9804052
glucuronidation of 5-hydroxy-fluvastatin | UDP-glucuronate + 5-hydroxy-fluvastatin -> H+ + UDP + 5-hydroxy-fluvastatin-glucuronide | endoplasmic reticulum | - | - | 8104114
5OHFVSGLUitr | 5-hydroxy-fluvastatin-glucuronide [cytosol] <-> 5-hydroxy-fluvastatin-glucuronide [endoplasmic reticulum] | several | - | - | -
glucuronidation of 6-hydroxy-fluvastatin | UDP-glucuronate + 5-hydroxy-fluvastatin -> H+ + UDP + 6-hydroxy-fluvastatin-glucuronide | endoplasmic reticulum | - | - | 8104114
6OHFVSGLUitr | 6-hydroxy-fluvastatin-glucuronide [cytosol] <-> 6-hydroxy-fluvastatin-glucuronide [endoplasmic reticulum] | several | - | - | -
5OHFVSitr | 5-hydroxy-fluvastatin [endoplasmic reticulum] <-> 5-hydroxy-fluvastatin [cytosol] | several | - | - | -
efflux of 5-hydroxy-fluvastatin into bile for excretion into faeces | ATP [cytosol] + H2O [cytosol] + 5-hydroxy-fluvastatin [cytosol] -> ADP [cytosol] + H+ [cytosol] + Pi [cytosol] + 5-hydroxy-fluvastatin [extracellular] | several | - | - | 16046661, 16026004, 11368292
oxidation of fluvastatin to 6-hydroxy-fluvastatin in hepatocytes | H+ + NADPH + O2 + fluvastatin -> H2O + NADP+ + 6-hydroxy-fluvastatin | endoplasmic reticulum | 1.14.13.- | CYP2C9 | 10064574, 11368292, 8104114, 9804052
6OHFVSitr | 6-hydroxy-fluvastatin [cytosol] <-> 6-hydroxy-fluvastatin [endoplasmic reticulum] | several | - | - | -
oxidation of fluvastatin to N-desisopropyl-fluvastatin in hepatocytes | 4 H+ + NADPH + O2 + 3 SAH + fluvastatin -> H2O2 + NADP+ + 3 SAM + N-desisopropyl-fluvastatin | endoplasmic reticulum | 1.14.13.- | CYP2C9 | 10064574, 11368292, 8104114, 9804052
DESFVSitr | N-desisopropyl-fluvastatin [cytosol] <-> N-desisopropyl-fluvastatin [endoplasmic reticulum] | several | - | - | -
glucuronidation of fluvastatin | UDP-glucuronate + fluvastatin -> UDP + fluvstatin-glucuronide | endoplasmic reticulum | - | - | 15801541, 11950779, 8104114
fluvastatin acyl glucuronide lactonisation | fluvstatin-glucuronide -> glucuronate + trans-lactone-fluvastatin | endoplasmic reticulum | - | - | 15801541, 11950779, 8104114
hydrolysis of lactone to fluvastatin in hepatocytes | H2O + trans-lactone-fluvastatin -> H+ + fluvastatin | endoplasmic reticulum | - | - | 15801541, 11950779, 8104114
TLACFVSitr | trans-lactone-fluvastatin [endoplasmic reticulum] <-> trans-lactone-fluvastatin [cytosol] | several | - | - | -
exit of trans-lactone-fluvastatin into hepatic vein for excretion in urine | trans-lactone-fluvastatin [cytosol] <-> trans-lactone-fluvastatin [extracellular] | several | - | - | 8104114, 11368292
efflux of cerivastatin by P-gp or BCRP from the enterocytes into lumen | ATP [cytosol] + H2O [cytosol] + cerivastatin [cytosol] -> ADP [cytosol] + H+ [cytosol] + Pi [cytosol] + cerivastatin [extracellular] | several | 7.6.2.2 | ABCB1 or ABCG2 | 20103563
cerivastatin uptake by hepatocytes by active transport | ATP [cytosol] + H2O [cytosol] + cerivastatin [extracellular] -> ADP [cytosol] + H+ [cytosol] + Pi [cytosol] + cerivastatin [cytosol] | several | - | - | 10976657
cerivastatin uptake by enterocytes | cerivastatin [extracellular] <-> cerivastatin [cytosol] | several | - | - | 10976657
CRVSitr | cerivastatin [cytosol] <-> cerivastatin [endoplasmic reticulum] | several | - | - | -
demethylation of cerivastatin to M1 in hepatocytes | 2 H+ + NADPH + O2 + SAH + cerivastatin -> H2O2 + NADP+ + SAM + cerivastatin-M1 | endoplasmic reticulum | 1.14.14.1, 1.14.13.- | CYP2C8 or CYP3A4 | 12433802, 9172950, 10976657, 20739906, 9804052, 11129127
hydroxylation of cerivastatin-M1 to M24 in hepatocytes | H+ + NADPH + O2 + cerivastatin-M1 -> H2O + NADP+ + cerivastatin-M24 | endoplasmic reticulum | 1.14.14.1, 1.14.13.- | CYP2C8 or CYP3A4 | 10976657, 12433802, 9172950, 10976657, 20739906, 9804052, 11129127
CRVSM24itr | cerivastatin-M24 [endoplasmic reticulum] <-> cerivastatin-M24 [cytosol] | several | - | - | -
efflux of cerivastatin-M24 into bile | ATP [cytosol] + H2O [cytosol] + cerivastatin-M24 [cytosol] -> ADP [cytosol] + H+ [cytosol] + Pi [cytosol] + cerivastatin-M24 [extracellular] | several | 7.6.2.2 | ABCG2 | -
exit of cerivastatin-M24 into hepatic vein | cerivastatin-M24 [cytosol] <-> cerivastatin-M24 [extracellular] | several | - | - | 10976657
glucuronidation of cerivastatin-M1 | UDP-glucuronate + cerivastatin-M1 -> UDP + cerivastatin-M1-glucuronide | endoplasmic reticulum | 2.4.1.17 | UGT1A1 or UGT1A3 | 9172950, 11950779, 15801541
beta-glucuronidase of cerivastatin-M1-glucuronide to M1 form | H2O + cerivastatin-M1-glucuronide -> glucuronate + H+ + cerivastatin-M1 | endoplasmic reticulum | 3.2.1.31 | - | 9172950, 11950779, 15801541
spontaneous lactonisation of cerivastatin-M1 acyl glucuronide | cerivastatin-M1-glucuronide -> glucuronate + cerivastatin-M22 | endoplasmic reticulum | - | - | 9172950, 11950779, 15801541
CRVSM22itr | cerivastatin-M22 [endoplasmic reticulum] <-> cerivastatin-M22 [cytosol] | several | - | - | -
hydrolysis of cerivastatin-M22 (lactone) to M1 | H2O + cerivastatin-M22 -> H+ + cerivastatin-M1 | cytosol | - | - | 9172950, 11950779, 15801541
exit of cerivastatin-M1 into hepatic vein | cerivastatin-M1 [cytosol] <-> cerivastatin-M1 [extracellular] | several | - | - | 10976657
efflux of cerivastatin-M1 into bile | ATP [cytosol] + H2O [cytosol] + cerivastatin-M1 [cytosol] -> ADP [cytosol] + H+ [cytosol] + Pi [cytosol] + cerivastatin-M1 [extracellular] | several | 7.6.2.2 | ABCG2 | -
hydroxylation of cerivastatin to M23 in hepatocytes | H+ + NADPH + O2 + cerivastatin -> H2O + NADP+ + cerivastatin-M23 | endoplasmic reticulum | 1.14.14.1 | CYP2C8 | 12433802, 9172950, 10976657, 20739906, 9804052, 11129127
demethylation of cerivastatin-M23 to M24 in hepatocytes | 2 H+ + NADPH + O2 + SAH + cerivastatin-M23 -> H2O2 + NADP+ + SAM + cerivastatin-M24 | endoplasmic reticulum | 1.14.14.1, 1.14.13.- | CYP2C8 or CYP3A4 | 10976657, 12433802, 9172950, 10976657, 20739906, 9804052, 11129127
glucuronidation of cerivastatin-M23 | UDP-glucuronate + cerivastatin-M23 -> UDP + cerivastatin-M23-glucuronide | endoplasmic reticulum | 2.4.1.17 | UGT1A1 or UGT1A3 | 9172950, 11950779, 15801541
beta-glucuronidase of cerivastatin-M23-glucuronide to M23 form | H2O + cerivastatin-M23-glucuronide -> glucuronate + H+ + cerivastatin-M23 | endoplasmic reticulum | 3.2.1.31 | - | 9172950, 11950779, 15801541
spontaneous lactonisation of cerivastatin-M23 acyl glucuronide | cerivastatin-M23-glucuronide -> glucuronate + cerivastatin-M31 | endoplasmic reticulum | - | - | 9172950, 11950779, 15801541
CRVSM31itr | cerivastatin-M31 [cytosol] <-> cerivastatin-M31 [endoplasmic reticulum] | several | - | - | -
conversion of lactone to acid form of atorvastatin in hepatocytes | H2O + atorvastatin-lactone -> H+ + atorvastatin-acid | cytosol | 3.1.1.2 | PON3 | 11038166, 14531725, 11950779
uptake of atorvastatin by enterocytes by MCT1 | H+ [extracellular] + atorvastatin-acid [extracellular] <-> H+ [cytosol] + atorvastatin-acid [cytosol] | several | - | SLC16A1 | 10751037, 14695265, 9639576
passive diffusion of atorvastatin into enterocytes | atorvastatin-acid [extracellular] <-> atorvastatin-acid [cytosol] | several | - | - | 21710988, 14531725
efflux of atorvastatin acid by P-gp from the enterocytes into lumen | ATP [cytosol] + H2O [cytosol] + atorvastatin-acid [cytosol] -> ADP [cytosol] + H+ [cytosol] + Pi [cytosol] + atorvastatin-acid [extracellular] | several | 7.6.2.2 | ABCB1 | 10751037, 15616150
lactonization of atorvastatin in hepatocytes | ATP + atorvastatin-acid -> AMP + PPi + atorvastatin-lactone | cytosol | - | - | 11038166, 14531725, 11950779
passive diffusion of atorvastatin lactone into hepatocytes | atorvastatin-lactone [extracellular] <-> atorvastatin-lactone [cytosol] | several | - | - | 21710988, 14531725
efflux of atorvastatin lactone by P-gp from the enterocytes into lumen | ATP [cytosol] + H2O [cytosol] + atorvastatin-lactone [cytosol] -> ADP [cytosol] + H+ [cytosol] + Pi [cytosol] + atorvastatin-lactone [extracellular] | several | 7.6.2.2 | ABCB1 | 15616150
ATVLACitr | atorvastatin-lactone [cytosol] <-> atorvastatin-lactone [endoplasmic reticulum] | several | - | - | -
cytochrome P450 (atorvastatin-lactone) | H+ + NADPH + O2 + atorvastatin-lactone -> H2O + NADP+ + 2-hydroxy-atorvastatin-lactone / ortho-hydroxy-atorvastatin lactone | endoplasmic reticulum | 1.14.13.-, 1.14.14.1 | CYP3A5 or CYP3A4 | 14531725, 9804052, 12036392, 15998357, 16388406, 18720283
glucuronidation of 2-hydroxy-atorvastatin-lactone in hepatocytes | UDP-glucuronate + 2-hydroxy-atorvastatin-lactone / ortho-hydroxy-atorvastatin lactone -> H+ + UDP + 2-hydroxy-atorvastatin-lactone-glucuronide | endoplasmic reticulum | 2.4.1.17 | UGT1A3 or UGT1A4 | 17470524, 16258024
2HATVLACGLUCitr | 2-hydroxy-atorvastatin-lactone-glucuronide [endoplasmic reticulum] <-> 2-hydroxy-atorvastatin-lactone-glucuronide [cytosol] | several | - | - | -
efflux of 2-hydroxy-atorvastatin-lactone-glucuronide into bile | ATP [cytosol] + H2O [cytosol] + 2-hydroxy-atorvastatin-lactone-glucuronide [cytosol] -> ADP [cytosol] + H+ [cytosol] + Pi [cytosol] + 2-hydroxy-atorvastatin-lactone-glucuronide [extracellular] | several | - | ABCC2 or ABCB1 | 17470524, 16258024
cytochrome P450 (atorvastatin-lactone) | H+ + NADPH + O2 + atorvastatin-lactone -> H2O + NADP+ + 4-hydroxy-atorvastatin-lactone / para-hydroxy-atorvastatin lactone | endoplasmic reticulum | 1.14.13.-, 1.14.14.1 | CYP3A5 or CYP3A4 | 14531725, 9804052, 12036392, 15998357, 16388406, 18720283
4HATVLACitr | 4-hydroxy-atorvastatin-lactone / para-hydroxy-atorvastatin lactone [endoplasmic reticulum] <-> 4-hydroxy-atorvastatin-lactone / para-hydroxy-atorvastatin lactone [cytosol] | several | - | - | -
conversion of 4-hydroxy-atorvastatin-lactone to its acid form in hepatocytes | H2O + 4-hydroxy-atorvastatin-lactone / para-hydroxy-atorvastatin lactone -> H+ + 4-hydroxy-atorvastatin-acid / para-hydroxy-atorvastatin acid | cytosol | 3.1.1.2 | PON3 | 11038166, 14531725, 11950779
efflux of 4-hydroxy-atorvastatin-acid into bile | ATP [cytosol] + H2O [cytosol] + 4-hydroxy-atorvastatin-acid / para-hydroxy-atorvastatin acid [cytosol] -> ADP [cytosol] + H+ [cytosol] + Pi [cytosol] + 4-hydroxy-atorvastatin-acid / para-hydroxy-atorvastatin acid [extracellular] | several | - | ABCC2 or ABCB1 | 17470524, 16258024
efflux of 4-hydroxy-atorvastatin-acid into portal blood | 4-hydroxy-atorvastatin-acid / para-hydroxy-atorvastatin acid [cytosol] <-> 4-hydroxy-atorvastatin-acid / para-hydroxy-atorvastatin acid [extracellular] | several | - | - | 14531725, 9804052, 12036392, 18720283
conversion of 4-hydroxy-atorvastatin-lactone to its acid form in hepatocytes | ATP + 4-hydroxy-atorvastatin-acid / para-hydroxy-atorvastatin acid -> AMP + PPi + 4-hydroxy-atorvastatin-lactone / para-hydroxy-atorvastatin lactone | cytosol | - | - | 11038166, 14531725, 11950779
efflux of 4-hydroxy-atorvastatin-lactone into bile | ATP [cytosol] + H2O [cytosol] + 4-hydroxy-atorvastatin-lactone / para-hydroxy-atorvastatin lactone [cytosol] -> ADP [cytosol] + H+ [cytosol] + Pi [cytosol] + 4-hydroxy-atorvastatin-lactone / para-hydroxy-atorvastatin lactone [extracellular] | several | - | ABCC2 or ABCB1 | 17470524, 16258024
efflux of 4-hydroxy-atorvastatin-lactone into portal blood | 4-hydroxy-atorvastatin-lactone / para-hydroxy-atorvastatin lactone [cytosol] <-> 4-hydroxy-atorvastatin-lactone / para-hydroxy-atorvastatin lactone [extracellular] | several | - | - | 14531725, 9804052, 12036392, 18720283
4HATVACIDitr | 4-hydroxy-atorvastatin-acid / para-hydroxy-atorvastatin acid [endoplasmic reticulum] <-> 4-hydroxy-atorvastatin-acid / para-hydroxy-atorvastatin acid [cytosol] | several | - | - | -
UDP glucuronosyltransferase (atorvastatin-lactone) | UDP-glucuronate + atorvastatin-lactone -> H+ + UDP + atorvastatin-lactone-ether-glucuronide / G3 | endoplasmic reticulum | 2.4.1.17 | UGT2B7 or UGT1A1 or UGT1A8 or UGT1A3 or UGT1A4 | 17470524
atorvastatin-lactone-ether... hydrolysis | H2O + atorvastatin-lactone-ether-glucuronide / G3 -> glucuronate + atorvastatin-lactone | endoplasmic reticulum | - | - | 17470524
ATVACIDitr | atorvastatin-acid [cytosol] <-> atorvastatin-acid [endoplasmic reticulum] | several | - | - | -
oxidation of atorvastatin acid to 2-hydroxy-atorvastatin-acid in hepatocytes | H+ + NADPH + O2 + atorvastatin-acid -> H2O + NADP+ + 2-hydroxy-atorvastatin-acid / ortho-hydroxy-atorvastatin acid | endoplasmic reticulum | 1.14.13.-, 1.14.14.1 | CYP3A5 or CYP2C8 or CYP3A4 | 14531725, 9804052, 12036392, 15998357, 16388406, 18720283
glucuronidation of 2-hydroxy-atorvastatin-acid in hepatocytes | UDP-glucuronate + 2-hydroxy-atorvastatin-acid / ortho-hydroxy-atorvastatin acid -> UDP + 2-hydroxy-atorvastatin-acyl-glucuronide | endoplasmic reticulum | 2.4.1.17 | UGT1A3 or UGT1A4 | 17470524, 16258024
2HATVACIDGLUCitr | 2-hydroxy-atorvastatin-acyl-glucuronide [endoplasmic reticulum] <-> 2-hydroxy-atorvastatin-acyl-glucuronide [cytosol] | several | - | - | -
efflux of 2-hydroxy-atorvastatin-acyl-glucuronide into bile | ATP [cytosol] + H2O [cytosol] + 2-hydroxy-atorvastatin-acyl-glucuronide [cytosol] -> ADP [cytosol] + H+ [cytosol] + Pi [cytosol] + 2-hydroxy-atorvastatin-acyl-glucuronide [extracellular] | several | - | ABCC2 or ABCB1 | 17470524, 16258024
2HATVACIDitr | 2-hydroxy-atorvastatin-acid / ortho-hydroxy-atorvastatin acid [endoplasmic reticulum] <-> 2-hydroxy-atorvastatin-acid / ortho-hydroxy-atorvastatin acid [cytosol] | several | - | - | -
conversion of 2-hydroxy-atorvastatin-acid to its lactone form in hepatocytes | ATP + 2-hydroxy-atorvastatin-acid / ortho-hydroxy-atorvastatin acid -> AMP + PPi + 2-hydroxy-atorvastatin-lactone / ortho-hydroxy-atorvastatin lactone | cytosol | - | - | 11038166, 14531725, 11950779
conversion of 2-hydroxy-atorvastatin-lactone to its acid form in hepatocytes | H2O + 2-hydroxy-atorvastatin-lactone / ortho-hydroxy-atorvastatin lactone -> H+ + 2-hydroxy-atorvastatin-acid / ortho-hydroxy-atorvastatin acid | cytosol | 3.1.1.2 | PON3 | 11038166, 14531725, 11950779
efflux of 2-hydroxy-atorvastatin-acid into bile | ATP [cytosol] + H2O [cytosol] + 2-hydroxy-atorvastatin-acid / ortho-hydroxy-atorvastatin acid [cytosol] -> ADP [cytosol] + H+ [cytosol] + Pi [cytosol] + 2-hydroxy-atorvastatin-acid / ortho-hydroxy-atorvastatin acid [extracellular] | several | - | ABCC2 or ABCB1 | 17470524, 16258024
efflux of 2-hydroxy-atorvastatin-acid into portal blood | 2-hydroxy-atorvastatin-acid / ortho-hydroxy-atorvastatin acid [cytosol] <-> 2-hydroxy-atorvastatin-acid / ortho-hydroxy-atorvastatin acid [extracellular] | several | - | - | 14531725, 9804052, 12036392, 18720283
efflux of 2-hydroxy-atorvastatin-lactone into bile | ATP [cytosol] + H2O [cytosol] + 2-hydroxy-atorvastatin-lactone / ortho-hydroxy-atorvastatin lactone [cytosol] -> ADP [cytosol] + H+ [cytosol] + Pi [cytosol] + 2-hydroxy-atorvastatin-lactone / ortho-hydroxy-atorvastatin lactone [extracellular] | several | - | ABCC2 or ABCB1 | 17470524, 16258024
efflux of 2-hydroxy-atorvastatin-lactone into portal blood | 2-hydroxy-atorvastatin-lactone / ortho-hydroxy-atorvastatin lactone [cytosol] <-> 2-hydroxy-atorvastatin-lactone / ortho-hydroxy-atorvastatin lactone [extracellular] | several | - | - | 14531725, 9804052, 12036392, 18720283
oxidation of atorvastatin acid to 4-hydroxy-atorvastatin-acid in hepatocytes | H+ + NADPH + O2 + atorvastatin-acid -> H2O + NADP+ + 4-hydroxy-atorvastatin-acid / para-hydroxy-atorvastatin acid | endoplasmic reticulum | 1.14.13.-, 1.14.14.1 | CYP3A5 or CYP2C8 or CYP3A4 | 14531725, 9804052, 12036392, 15998357, 16388406, 18720283
UDP glucuronosyltransferase (atorvastatin-acid) | UDP-glucuronate + atorvastatin-acid -> UDP + atorvastatin-acyl-glucuronide / G2 | endoplasmic reticulum | 2.4.1.17 | UGT2B7 or UGT1A1 or UGT1A8 or UGT1A3 or UGT1A4 | 17470524
spontaneous conversion of glucuronide (G2) to lactone form of atorvastatin | atorvastatin-acyl-glucuronide / G2 -> glucuronate + atorvastatin-lactone | endoplasmic reticulum | - | - | 17470524
UDP glucuronosyltransferase (atorvastatin-acid) | 2 UDP-glucuronate + atorvastatin-acid -> 2 H+ + 2 UDP + atorvastatin-ether-glucuronide -G1 | endoplasmic reticulum | 2.4.1.17 | UGT1A9 or UGT1A3 or UGT1A4 | 17470524
atorvastatin-ether-glucuronide -G1 hydrolysis | 2 H2O + atorvastatin-ether-glucuronide -G1 -> 2 glucuronate + atorvastatin-acid | endoplasmic reticulum | - | - | 17470524
uptake of torasemide into hepatocytes via OAT1 | AKG [cytosol] + Na+ [extracellular] + Torasemide [extracellular] <-> AKG [extracellular] + Na+ [cytosol] + Torasemide [cytosol] | several | - | SLC22A6 | 15039295, 16934049, 15592327, 10919840
uptake of torasemide into enterocytes via diffusion | Torasemide [extracellular] <-> Torasemide [cytosol] | several | - | - | -
TMDitr | Torasemide [cytosol] <-> Torasemide [endoplasmic reticulum] | several | - | - | -
tolyl methylhydroxylation of torasemide in hepatocytes | H+ + NADPH + O2 + Torasemide -> H2O + NADP+ + Torasemide-M1 | endoplasmic reticulum | 1.14.13.- | CYP2C9 | 7891318, 9474471, 15592327, 16969365, 19442083
oxidation of torasemide-M1 to M5 in hepatocytes | O2 + Torasemide-M1 -> H+ + H2O + Torasemide-M5 | endoplasmic reticulum | 1.14.13.- | CYP2C9 | 7891318, 9474471, 15592327, 16969365, 19442083
TMDM5itr | Torasemide-M5 [cytosol] <-> Torasemide-M5 [endoplasmic reticulum] | several | - | - | -
TMDM1itr | Torasemide-M1 [endoplasmic reticulum] <-> Torasemide-M1 [cytosol] | several | - | - | -
hydroxylation of torasemide to torasemide-M3 in hepatocytes | H+ + NADPH + O2 + Torasemide -> H2O + NADP+ + Torasemide-M3 | endoplasmic reticulum | - | - | 7891318, 9474471, 15592327, 16969365, 19442083
TMDM3itr | Torasemide-M3 [cytosol] <-> Torasemide-M3 [endoplasmic reticulum] | several | - | - | -
efflux of losartan by P-gp from the enterocytes into lumen | ATP [cytosol] + H2O [cytosol] + Losartan [cytosol] -> ADP [cytosol] + H+ [cytosol] + Pi [cytosol] + Losartan [extracellular] | several | 7.6.2.2 | ABCB1 | 20103563
uptake of losartan via diffusion into enterocytes | Losartan [extracellular] <-> Losartan [cytosol] | several | - | - | 10725273, 18824524
LSTNitr | Losartan [cytosol] <-> Losartan [endoplasmic reticulum] | several | - | - | -
oxidation of losartan to active metabolite EXP3174 (M6) in hepatocytes | O2 + Losartan -> H+ + H2O + Losartan-E3174/ losartan-M6 | endoplasmic reticulum | 1.14.13.- | CYP2C9 or CYP3A4 | 16029066, 7736913, 1352222, 8529329, 7736926, 11408373
glucuronidation of losartan-M6 to losartan-M4 in hepatocytes | UDP-glucuronate + Losartan-E3174/ losartan-M6 -> UDP + Losartan-M4 (glucuronide derivative) | endoplasmic reticulum | - | - | 16029066, 1352222, 18378273
LSTNM4itr | Losartan-M4 (glucuronide derivative) [cytosol] <-> Losartan-M4 (glucuronide derivative) [endoplasmic reticulum] | several | - | - | -
LST4EXPitr | Losartan-E3174/ losartan-M6 [endoplasmic reticulum] <-> Losartan-E3174/ losartan-M6 [cytosol] | several | - | - | -
formation of losartan-N1-glucuronide in hepatocytes | UDP-glucuronate + Losartan -> UDP + Losartan-N1-glucuronide | endoplasmic reticulum | 2.4.1.17 | UGT1A10 | 18378273
LSTN1GLUCitr | Losartan-N1-glucuronide [cytosol] <-> Losartan-N1-glucuronide [endoplasmic reticulum] | several | - | - | -
oxidation of losartan to Losartan-M1 in hepatocytes | H+ + NADPH + O2 + Losartan -> H2O + NADP+ + Losartan-M1 | endoplasmic reticulum | 1.14.13.- | CYP2C9 or CYP3A4 | 16029066, 1352222, 18378273
LSTNM1itr | Losartan-M1 [cytosol] <-> Losartan-M1 [endoplasmic reticulum] | several | - | - | -
oxidation of losartan to Losartan-M2 in hepatocytes | H+ + NADPH + O2 + Losartan -> H2O + NADP+ + Losartan-M2 | endoplasmic reticulum | 1.14.13.- | CYP2C9 or CYP3A4 | 16029066, 1352222, 18378273
LSTNM2itr | Losartan-M2 [cytosol] <-> Losartan-M2 [endoplasmic reticulum] | several | - | - | -
oxidation of losartan to Losartan-M5 in hepatocytes | H+ + NADPH + O2 + Losartan -> H2O + NADP+ + Losartan-M5 | endoplasmic reticulum | 1.14.13.- | CYP2C9 or CYP3A4 | 16029066, 1352222, 18378273
LSTNM5itr | Losartan-M5 [cytosol] <-> Losartan-M5 [endoplasmic reticulum] | several | - | - | -
UDP glucuronosyltransferase (Losartan) | UDP-glucuronate + Losartan -> UDP + Losartan-N2-glucuronide / Losartan-M7 | endoplasmic reticulum | 2.4.1.17 | UGT2B7 or UGT2B17 or UGT1A9 or UGT1A1 or UGT1A8 or UGT1A10 or UGT1A3 or UGT1A7 or UGT1A4 | 16029066, 1352222, 18378273
LSTNM7itr | Losartan-N2-glucuronide / Losartan-M7 [endoplasmic reticulum] <-> Losartan-N2-glucuronide / Losartan-M7 [cytosol] | several | - | - | -
uptake of Losartan-N2-glucuronide / Losartan-M7 into hepatocytes via diffusion | Losartan-N2-glucuronide / Losartan-M7 [extracellular] <-> Losartan-N2-glucuronide / Losartan-M7 [cytosol] | several | - | - | 16029066
efflux of Losartan-N1-glucuronide into hepatic vein | Losartan-N1-glucuronide [cytosol] <-> Losartan-N1-glucuronide [extracellular] | several | - | - | 9918907, 16029066, 9518174, 1352222
efflux of Losartan-M1 into hepatic vein | Losartan-M1 [cytosol] <-> Losartan-M1 [extracellular] | several | - | - | 9918907, 16029066, 9518174, 1352222
efflux of Losartan-M2 into hepatic vein | Losartan-M2 [cytosol] <-> Losartan-M2 [extracellular] | several | - | - | 9918907, 16029066, 9518174, 1352222
efflux of Losartan-M4 (glucuronide derivative) into hepatic vein | Losartan-M4 (glucuronide derivative) [cytosol] <-> Losartan-M4 (glucuronide derivative) [extracellular] | several | - | - | 9918907, 16029066, 9518174, 1352222
efflux of Losartan-M5 into hepatic vein | Losartan-M5 [cytosol] <-> Losartan-M5 [extracellular] | several | - | - | 9918907, 16029066, 9518174, 1352222
efflux of N-desmethyl-rosuvastatin into bile | ATP [cytosol] + H2O [cytosol] + N-desmethyl-rosuvastatin [cytosol] -> ADP [cytosol] + H+ [cytosol] + Pi [cytosol] + N-desmethyl-rosuvastatin [extracellular] | several | 7.6.2.2 | ABCG2 | -
oxidation of nifepine to nitropyridine metabolite in hepatocytes | NADP+ + nifedipine -> H+ + NADPH + Nitropyridine metabolite of nifedipine | cytosol | - | - | 3203042, 12814972, 3609112
exit of nitropyridine metabolite of nifedipine into portal vein | Nitropyridine metabolite of nifedipine [cytosol] <-> Nitropyridine metabolite of nifedipine [extracellular] | several | - | - | 3203042
NFDNPYitr | Nitropyridine metabolite of nifedipine [cytosol] <-> Nitropyridine metabolite of nifedipine [endoplasmic reticulum] | several | - | - | -
demethylation of nitropyridine metabolite of nifedipine in hepatocytes | SAH + Nitropyridine metabolite of nifedipine -> SAM + acid metabolite of nifedipine | endoplasmic reticulum | - | - | 3203042, 12814972, 3609112
oxidation of acid metabolite of nifedipine in hepatocytes | H+ + NADPH + O2 + acid metabolite of nifedipine -> H2O + NADP+ + hydroxy metabolite of nifedipine | endoplasmic reticulum | 1.14.13.-, 1.14.14.1 | CYP3A5 or CYP3A4 | 3203042, 12814972, 3609112
NFDOHitr | hydroxy metabolite of nifedipine [endoplasmic reticulum] <-> hydroxy metabolite of nifedipine [cytosol] | several | - | - | -
lactonization of hydroxy metabolite of nifedipine in hepatocytes | H+ + hydroxy metabolite of nifedipine <-> H2O + lactone form of nifedipine | cytosol | - | - | 3203042, 12814972, 3609112
exit of lactone form of nifedipine into portal vein | lactone form of nifedipine [cytosol] <-> lactone form of nifedipine [extracellular] | several | - | - | 3203042
exit of hydroxy metabolite of nifedipine into portal vein | hydroxy metabolite of nifedipine [cytosol] <-> hydroxy metabolite of nifedipine [extracellular] | several | - | - | 3203042
NFDACitr | acid metabolite of nifedipine [endoplasmic reticulum] <-> acid metabolite of nifedipine [cytosol] | several | - | - | -
exit of acid metabolite of nifedipine into portal vein | acid metabolite of nifedipine [cytosol] <-> acid metabolite of nifedipine [extracellular] | several | - | - | 3203042
efflux of pitavastatin-M3 into bile | ATP [cytosol] + H2O [cytosol] + pitavastatin-M3 [cytosol] -> ADP [cytosol] + H+ [cytosol] + Pi [cytosol] + pitavastatin-M3 [extracellular] | several | 7.6.2.2 | ABCG2 | -
efflux of rosuvastatin-5S-lactone into bile | ATP [cytosol] + H2O [cytosol] + rosuvastatin-5S-lactone [cytosol] -> ADP [cytosol] + H+ [cytosol] + Pi [cytosol] + rosuvastatin-5S-lactone [extracellular] | several | 7.6.2.2 | ABCG2 | -
conversion of lactone to open acid form of rosuvastatin | H2O + rosuvastatin-5S-lactone -> H+ + rosuvastatin | cytosol | 3.1.1.81 | PON3 | 14693307, 11256847, 22108655, 11950779, 15801541
efflux of thiomethyl-sulphoxide-acetaminophen-glucuronide into hepatic vein | ATP [cytosol] + H2O [cytosol] + thiomethyl-sulphoxide-acetaminophen-glucuronide [cytosol] -> ADP [cytosol] + H+ [cytosol] + Pi [cytosol] + thiomethyl-sulphoxide-acetaminophen-glucuronide [extracellular] | several | - | - | 1026559, 11215692
3OHACMPitr | 3-hydroxy-acetaminophen [cytosol] <-> 3-hydroxy-acetaminophen [endoplasmic reticulum] | several | - | - | -
AM1ACCSitr | AM1Ac (cyclosporine) [cytosol] <-> AM1Ac (cyclosporine) [endoplasmic reticulum] | several | - | - | -
AM1CGLCitr | AM1c-glucuronide (cyclosporine) [cytosol] <-> AM1c-glucuronide (cyclosporine) [endoplasmic reticulum] | several | - | - | -
EPOXTACitr | 31-O-Desmethyl,19-Hydroxy,37, 39-Epoxy-tacrolimus [cytosol] <-> 31-O-Desmethyl,19-Hydroxy,37, 39-Epoxy-tacrolimus [endoplasmic reticulum] | several | - | - | -
FVSTETitr | des-isopropyl-dihydro-fluvastatin-tetranor [cytosol] <-> des-isopropyl-dihydro-fluvastatin-tetranor [endoplasmic reticulum] | several | - | - | -
glucuronidation of des-isopropyl-dihydro-fluvastatin-tetranor | UDP-glucuronate + des-isopropyl-dihydro-fluvastatin-tetranor -> H+ + UDP + des-isopropyl-dihydro-fluvastatin-tetranor-glucuronide | endoplasmic reticulum | - | - | 8104114
FVSTETGLUitr | des-isopropyl-dihydro-fluvastatin-tetranor-glucuronide [cytosol] <-> des-isopropyl-dihydro-fluvastatin-tetranor-glucuronide [endoplasmic reticulum] | several | - | - | -
GTACMPitr | glucuronide-thiomethyl-acetaminophen conjugate [cytosol] <-> glucuronide-thiomethyl-acetaminophen conjugate [endoplasmic reticulum] | several | - | - | -
TSACMGLUCitr | thiomethyl-sulphoxide-acetaminophen-glucuronide [cytosol] <-> thiomethyl-sulphoxide-acetaminophen-glucuronide [endoplasmic reticulum] | several | - | - | -
H2O2itr | H2O2 [endoplasmic reticulum] <-> H2O2 [cytosol] | several | - | AQP11 or AQP8 | 31546170
UDPRIBc | H2O + NAD+ + UDP-glucuronate -> CO2 + NADH + udp-ribose | cytosol | - | - | -
PAPSitr | PAPS [endoplasmic reticulum] <-> PAPS [cytosol] | several | - | - | -
sulphation of acetaminophen in hepatocytes | PAPS + acetaminophen/paracetamol -> H+ + PAP + sulphate-conjugate-acetaminophen | cytosol | 2.8.2.1 | SULT1A1 | 2088871, 11535246, 9194521, 11215692
efflux of acetaminophen-sulphate into hepatic vein | ATP [cytosol] + H2O [cytosol] + sulphate-conjugate-acetaminophen [cytosol] -> ADP [cytosol] + H+ [cytosol] + Pi [cytosol] + sulphate-conjugate-acetaminophen [extracellular] | several | - | ABCC3 or ABCC4 | 17640958
conjugation of cyclosporine with sulphate for excretion in hepatocytes | PAPS + cyclosporine -> H+ + PAP + cyclosporine-sulphate | cytosol | - | - | 8361996
efflux of cyclosporine-sulphate into bile | ATP [cytosol] + H2O [cytosol] + cyclosporine-sulphate [cytosol] -> ADP [cytosol] + H+ [cytosol] + Pi [cytosol] + cyclosporine-sulphate [extracellular] | several | - | - | 8361996, 8595701, 3276417, 1788988